One subsystem of B. uniformis ATCC 8492 (complicatedZ/CGP), a genome-scale metabolic model of an organism or community that the file does not name: 4 reactions and 3 genes.
The model file names no subsystems; reactions are grouped by the subsystem or pathway that their identifiers have in BiGG, VMH, KEGG or MetaCyc, so a group may be only a fragment of its pathway.

- H+ + H2CO3 ⇌ H2O + CO2 in the cytosol. carbonate hydro-lyase (carbon-dioxide-forming) (EC 4.2.1.1), encoded by FBBAKNMD_01459.
- H2O + NAD + NH3 ⇌ NADH + 2 H+ + Hydroxylamine in the cytosol. ammonia:NAD+ oxidoreductase (EC 1.7.1.10, 1.7.99.1), encoded by FBBAKNMD_00180.
- 2 H2O + NH3 + 6 Cytochrome c3+ ⇌ 8 H+ + Nitrite + 6 Cytochrome c2+ in the cytosol. ammonia:ferricytochrome-c oxidoreductase (EC 1.7.2.2), encoded by FBBAKNMD_00186.
- 2 H+ + Carbamate → CO2 + NH3 in the cytosol. carbamate hydro-lyase (EC 3.5.1.110, 4.2.1.104), no gene assigned.

Genes: FBBAKNMD_01459, FBBAKNMD_00180, FBBAKNMD_00186

Subsystem: Nitrogen metabolism